Lactobacillus curvatus strain RI-198 (Tjmoutinho/Lactobacillus): genome-scale metabolic model of Latilactobacillus curvatus
File 28038.33.xml in the GitHub repository Tjmoutinho/Lactobacillus.

The model has 860 reactions, 916 metabolites and 437 genes. Metabolites by compartment: cytosol 825, extracellular 91.
The model file names no subsystems; reactions are grouped by the subsystem or pathway that their identifiers have in BiGG, VMH, KEGG or MetaCyc, so a group may be only a fragment of its pathway.

Subsystems (reactions, genes):
- Reactions with no subsystem: 228, 172
- Transport: 93, 66
- Exchange and demand reactions: 92, 0
- Purine metabolism: 49, 41
- Pyrimidine metabolism: 39, 41
- Glycolysis / Gluconeogenesis: 21, 28
- Porphyrin and chlorophyll metabolism: 16, 5
- Amino sugar and nucleotide sugar metabolism: 14, 14
- Pentose phosphate pathway: 13, 15
- Pantothenate and CoA biosynthesis: 11, 7
- Propanoate metabolism: 10, 14
- Terpenoid backbone biosynthesis: 10, 11
- Glycine, serine and threonine metabolism: 10, 11
- One carbon pool by folate: 10, 6
- Nicotinate and nicotinamide metabolism: 10, 8
- Glycerophospholipid metabolism: 9, 9
- Pyruvate metabolism: 9, 10
- Galactose metabolism: 8, 8
- Peptidoglycan biosynthesis: 7, 5
- Streptomycin biosynthesis: 7, 8
- Fructose and mannose metabolism: 7, 7
- Primary bile acid biosynthesis: 6, 2
- Thiamine metabolism: 6, 6
- Fatty acid elongation: 6, 1
- Anthocyanin biosynthesis: 6, 1
- Folate biosynthesis: 6, 2
- Starch and sucrose metabolism: 6, 5
- Pentose and glucuronate interconversions: 6, 8
- Ubiquinone and other terpenoid-quinone biosynthesis: 6, 0
- Cysteine and methionine metabolism: 5, 4
- Glyoxylate and dicarboxylate metabolism: 5, 5
- Glutathione metabolism: 4, 3
- Phenylalanine, tyrosine and tryptophan biosynthesis: 4, 4
- Arginine and proline metabolism: 4, 3
- Alanine, aspartate and glutamate metabolism: 4, 4
- Atrazine degradation: 4, 3
- Retinol metabolism: 4, 4
- Histidine metabolism: 4, 4
- Valine, leucine and isoleucine degradation: 4, 1
- Methane metabolism: 3, 4
- Riboflavin metabolism: 3, 2
- Lysine biosynthesis: 3, 0
- Drug metabolism - cytochrome P450: 3, 3
- Glycerolipid metabolism: 3, 5
- D-Glutamine and D-glutamate metabolism: 3, 2
- glycerol-3-phosphate to cytochrome bo oxidase electron transfer: 2, 1
- Vitamin B6 metabolism: 2, 1
- Ascorbate and aldarate metabolism: 2, 3
- Taurine and hypotaurine metabolism: 2, 5
- Inositol phosphate metabolism: 2, 1
- Fatty Acid Degradation: 2, 4
- Steroid biosynthesis: 2, 1
- Carbon fixation in photosynthetic organisms: 2, 2
- Ether lipid metabolism: 2, 1
- superpathway of chorismate metabolism: 2, 1
- Lysine degradation: 2, 1
- Chloroalkane and chloroalkene degradation: 2, 3
- Naphthalene degradation: 2, 3
- D-Alanine metabolism: 2, 2
- Carotenoid biosynthesis: 2, 2
- Benzoate degradation: 2, 1
- Drug metabolism - other enzymes: 2, 2
- Tyrosine metabolism: 2, 5
- Biosynthesis of siderophore group nonribosomal peptides: 1, 1
- (aminomethyl)phosphonate degradation: 1, 1
- beta-Alanine metabolism: 1, 1
- Phosphonate and phosphinate metabolism: 1, 1
- pyruvate fermentation to opines: 1, 1
- Phenylalanine metabolism: 1, 1
- fructan biosynthesis: 1, 1
- glycerol degradation I: 1, 3
- citrate lyase activation: 1, 1
- Sphingolipid metabolism: 1, 2
- Clavulanic acid biosynthesis: 1, 2
- Synthesis and degradation of ketone bodies: 1, 1
- Lipoic acid metabolism: 1, 1
- succinoglycan biosynthesis: 1, 1
- Selenocompound metabolism: 1, 1
- superoxide radicals degradation: 1, 1
- Flavone and flavonol biosynthesis: 1, 1
- Butanoate metabolism: 1, 1
- rubber biosynthesis: 1, 1
- Nitrogen metabolism: 1, 1
- sophoraflavanone G biosynthesis: 1, 1
- glycerol degradation V: 1, 4
- heterolactic fermentation: 1, 2
- ATP biosynthesis: 1, 5
- Lipopolysaccharide biosynthesis: 1, 1
- superpathway of methylglyoxal degradation: 1, 1
- aerobic respiration I (cytochrome c): 1, 2
- Cyanoamino acid metabolism: 1, 1
- ophiobolin F biosynthesis: 1, 2
- Metabolism of xenobiotics by cytochrome P450: 1, 3
- Glycosphingolipid biosynthesis - ganglio series: 1, 1
- C5-Branched dibasic acid metabolism: 1, 1
- sedoheptulose bisphosphate bypass: 1, 2
- pentose phosphate pathway (oxidative branch) I: 1, 1
- Monoterpenoid biosynthesis: 1, 1
- Xylene degradation: 1, 1
- superpathway of pentose and pentitol degradation: 1, 1
- Fatty acid biosynthesis: 1, 0
- enterobacterial common antigen biosynthesis: 1, 0
- glycine betaine biosynthesis IV (from glycine): 1, 0
- poly(ribitol phosphate) wall teichoic acid biosynthesis I (B. subtilis): 1, 0
- heptadecane biosynthesis: 1, 0
- L-leucine degradation I: 1, 0

Biomass reaction GramPositiveBiomass auto biomass: 41.2914 ATP + 0.00793966 NAD + 0.00793966 NADP + 0.00793966 CoA + 0.00793966 FAD + 0.00793966 Pyridoxal phosphate + 0.00793966 S-Adenosyl-L-methionine + 0.261005 L-Glutamate + 0.00793966 Heme + 0.00793966 Mn2+ + 0.409331 Glycine + 0.00793966 Zn2+ + 0.267561 L-Alanine + 0.0424026 GTP + 0.323695 L-Lysine + 0.148326 L-Aspartate + 0.00793966 GSH + 0.00793966 Sulfate + 0.193398 L-Arginine + 0.0261242 CTP + 0.261005 L-Glutamine + 0.216753 L-Serine + 0.00793966 TPP + 0.00793966 Cu2+ + 0.113498 L-Methionine + 0.0282247 UTP + 0.00793966 Ca2+ + 0.0544956 L-Tryptophan + 0.176189 L-Phenylalanine + 41.257 H+ + 0.11104 L-Tyrosine + 0.056954 L-Cysteine + 0.00793966 Tetrahydrofolate + 0.00793966 Cl- + 0.34746 L-Leucine + 0.0155905 dATP + 0.00793966 Putrescine + 0.0819482 L-Histidine + 0.161028 L-Proline + 0.148326 L-Asparagine + 0.00793966 Co2+ + 0.307716 L-Valine + 0.186842 L-Threonine + 0.00793966 Calomide + 0.00793966 10-Formyltetrahydrofolate + 0.00793966 K+ + 0.00793966 Riboflavin + 0.0112851 dGTP + 0.00793966 Mg + 0.00793966 Spermidine + 0.270429 L-Isoleucine + 0.00793966 5-Methyltetrahydrofolate + 0.0112851 dCTP + 0.0155905 TTP + 0.00793966 Siroheme + 0.00180606 Bactoprenyl diphosphate + 0.00793966 Fe2+ + 0.00793966 fe3 + 0.00180606 tcam + 0.00793966 ACP + 0.00793966 2-Demethylmenaquinone 8 + 0.00793966 Menaquinone 8 + 0.00858713 phosphatidylethanolamine dioctadecanoyl + 0.00858713 Phosphatidylglycerol dioctadecanoyl + 0.00793966 Ubiquinone-8 + 0.00180606 Peptidoglycan polymer (n subunits) + 0.00180606 glycerol teichoic acid (n=45), linked, unsubstituted + 0.00180606 glycerol teichoic acid (n=45), linked, D-ala substituted + 0.00180606 glycerol teichoic acid (n=45), linked, glucose substituted + 0.00858713 Diisoheptadecanoylphosphatidylethanolamine + 0.00858713 Dianteisoheptadecanoylphosphatidylethanolamine + 0.00858713 Diisoheptadecanoylphosphatidylglycerol + 0.00858713 Dianteisoheptadecanoylphosphatidylglycerol + 0.00180606 Stearoyllipoteichoic acid (n=24), linked, unsubstituted + 0.00180606 Isoheptadecanoyllipoteichoic acid (n=24), linked, unsubstituted + 0.00180606 Anteisoheptadecanoyllipoteichoic acid (n=24), linked, unsubstituted + 0.00180606 Stearoyllipoteichoic acid (n=24), linked, glucose substituted + 0.00180606 Isoheptadecanoyllipoteichoic acid (n=24), linked, glucose substituted + 0.00180606 Anteisoheptadecanoyllipoteichoic acid (n=24), linked, glucose substituted + 0.00180606 Stearoyllipoteichoic acid (n=24), linked, N-acetyl-D-glucosamine + 0.00180606 Isoheptadecanoyllipoteichoic acid (n=24), linked, N-acetyl-D-glucosamine + 0.00180606 Anteisoheptadecanoyllipoteichoic acid (n=24), linked, N-acetyl-D-glucosamine + 0.00180606 Stearoyllipoteichoic acid (n=24), linked, D-alanine substituted + 0.00180606 Isoheptadecanoyllipoteichoic acid (n=24), linked, D-alanine substituted + 0.00180606 Anteisoheptadecanoyllipoteichoic acid (n=24), linked, D-alanine substituted + 0.00858713 Stearoylcardiolipin (B. subtilis) + 0.00858713 Isoheptadecanoylcardiolipin (B. subtilis) + 0.00858713 Anteisoheptadecanoylcardiolipin (B. subtilis) + Protein biosynthesis + DNA replication + RNA transcription => 45.354 H2O + 41.257 ADP + 41.2491 Phosphate + 0.184897 PPi + 0.00793966 Dimethylbenzimidazole + 0.00793966 Cobinamide + Biomass + 0.00793966 apo-ACP + 0.00722423 Peptidoglycan polymer (n-1 subunits)